Pyrimidine metabolism in Ochrobactrum anthropi ATCC 49188
Subsystem of EMBL GEMs Ochrobactrum anthropi ATCC 49188, a genome-scale metabolic model of Ochrobactrum anthropi ATCC 49188. It holds 3 reactions and 2 genes.
The model file names no subsystems; reactions are grouped by the subsystem or pathway that their identifiers have in BiGG, VMH, KEGG or MetaCyc, so a group may be only a fragment of its pathway.

reaction | equation | compartment | EC | gene rule | PMID
DCTPD2: DCTP deaminase | CTP + H+ + H2O => Ammonium + UTP | cytosol | 3.5.4.13 | WP_012091583.1 | -
ITCY: ITP:cytidine 5'-phosphotransferase | Cytidine + ITP => CMP + H+ + IDP | cytosol | 2.7.1.48 | WP_011982303.1 | -
URIK3: Uridine kinase (ITP:Uridine) | ITP + Uridine => H+ + IDP + UMP | cytosol | 2.7.1.48 | WP_011982303.1 | -

Genes: WP_012091583.1, WP_011982303.1